pyruvate fermentation to (R)-acetoin I in Phycisphaera mikurensis
Subsystem of Phycisphaera-mikurensis (paromita98/RECONSTRUCTION-OF-GENOME-SCALE-METABOLIC-MODEL), a genome-scale metabolic model of Phycisphaera mikurensis. It holds 8 reactions and 2 genes.

1. (R)-Acetoin:NAD+ oxidoreductase (rxn15373_c0), EC 1.1.1.303
   NAD + (-)-acetoin <-> H+ + NADH + DTYL  (cytosol)

2. pyruvate:pyruvate acetaldehydetransferase (decarboxylating) (rxn00003_c0), EC 2.2.1.6, 4.1.3.18
   2 Pyruvate + H+ -> CO2 + ALCTT  (cytosol)
   Genes: NC_017080_1_2237803_2239542

3. 2-Acetolactate pyruvate-lyase (carboxylating) (rxn02185_c0), EC 2.2.1.6, 4.1.3.18
   ALCTT + TPP <-> Pyruvate + 2-Hydroxyethyl-ThPP  (cytosol)
   Genes: NC_017080_1_2237803_2239542

4. pyruvate:thiamin diphosphate acetaldehydetransferase (decarboxylating) (rxn00011_c0), EC 2.2.1.6, 4.1.3.18
   Pyruvate + H+ + TPP -> CO2 + 2-Hydroxyethyl-ThPP  (cytosol)
   Genes: NC_017080_1_2237803_2239542 and NC_017080_1_33250_32198

5. (S)-2-Aceto-2-hydroxybutanoate pyruvate-lyase (carboxylating) (rxn03194_c0), EC 2.2.1.6, 4.1.3.18
   2-Hydroxyethyl-ThPP + 2-Oxobutyrate <-> TPP + 2-Aceto-2-hydroxybutanoate  (cytosol)
   Genes: NC_017080_1_2237803_2239542

6. (S)-2-Acetolactate pyruvate-lyase (carboxylating) (rxn15491_c0), EC 2.2.1.6, 4.1.3.18
   TPP + (2S)-2-hydroxy-2-methyl-3-oxobutanoate <-> Pyruvate + 2-Hydroxyethyl-ThPP  (cytosol)
   Genes: NC_017080_1_2237803_2239542

7. pyruvate:2-oxobutanoate acetaldehydetransferase (decarboxylating) (rxn08043_c0), EC 2.2.1.6, 4.1.3.18
   Pyruvate + H+ + 2-Oxobutyrate -> CO2 + 2-Aceto-2-hydroxybutanoate  (cytosol)
   Genes: NC_017080_1_2237803_2239542

8. pyruvate:pyruvate acetaldehydetransferase (decarboxylating) (rxn15021_c0), EC 2.2.1.6, 4.1.3.18
   2 Pyruvate + H+ -> CO2 + (2S)-2-hydroxy-2-methyl-3-oxobutanoate  (cytosol)
   Genes: NC_017080_1_2237803_2239542

Genes: NC_017080_1_2237803_2239542, NC_017080_1_33250_32198